# Ubiquinone and other terpenoid-quinone biosynthesis - Endosymbiont of Acanthamoeba sp. UWC8
KEGG pathway eaa00130
Organism: Endosymbiont of Acanthamoeba sp. UWC8 (Prokaryotes > Bacteria > Alphaproteobacteria > unclassified Holosporaceae)
The steps and any description are KEGG's general ones. This genome's genes are matched to them by orthology.
Class: Metabolism > Metabolism of cofactors and vitamins

Ubiquinone biosynthesis, prokaryotes, chorismate (+ polyprenyl-PP) => ubiquinol (module M00117, partly present)
(1) Chorismate <=> 4-Hydroxybenzoate. Reaction R01302. No gene is listed for this step.
(2) 4-Hydroxybenzoate + all-trans-Polyprenyl diphosphate => 4-Hydroxy-3-polyprenylbenzoate. all-trans-Polyprenyl diphosphate + 4-Hydroxybenzoate <=> 4-Hydroxy-3-polyprenylbenzoate + Diphosphate (R05000, EC 2.5.1.39). Catalysed by 4-hydroxybenzoate polyprenyltransferase: I862_06750.
(3) 4-Hydroxy-3-polyprenylbenzoate => 2-Polyprenylphenol. Reaction R04985. No gene is listed for this step.
(4) 2-Polyprenylphenol => 2-Polyprenyl-6-hydroxyphenol. Reaction R08768. No gene is listed for this step.
(5) 2-Polyprenyl-6-hydroxyphenol => 2-Polyprenyl-6-methoxyphenol. 2-Polyprenyl-6-hydroxyphenol + S-Adenosyl-L-methionine <=> 2-Polyprenyl-6-methoxyphenol + S-Adenosyl-L-homocysteine (R08769, EC 2.1.1.222). Catalysed by 2-polyprenyl-6-hydroxyphenyl methylase / 3-demethylubiquinone-9 3-methyltransferase: I862_00705.
(6) 2-Polyprenyl-6-methoxyphenol => 2-Methoxy-6-all-trans-polyprenyl-1,4-benzoquinol. 2-Polyprenyl-6-methoxyphenol + Oxygen <=> 2-Methoxy-6-all-trans-polyprenyl-1,4-benzoquinol + H2O (R12658, EC 1.14.13.-). Catalysed by 2-octaprenyl-6-methoxyphenol hydroxylase: I862_02595.
(7) 2-Methoxy-6-all-trans-polyprenyl-1,4-benzoquinol => 5-Methoxy-2-methyl-3-(all-trans-polyprenyl)benzene-1,4-diol. S-Adenosyl-L-methionine + 2-Methoxy-6-all-trans-polyprenyl-1,4-benzoquinol <=> S-Adenosyl-L-homocysteine + 5-Methoxy-2-methyl-3-(all-trans-polyprenyl)benzene-1,4-diol (R09737, EC 2.1.1.201). Catalysed by demethylmenaquinone methyltransferase / 2-methoxy-6-polyprenyl-1,4-benzoquinol methylase: I862_03080.
(8) 5-Methoxy-2-methyl-3-(all-trans-polyprenyl)benzene-1,4-diol => 3-Demethylubiquinol. 5-Methoxy-2-methyl-3-(all-trans-polyprenyl)benzene-1,4-diol + Reduced acceptor + Oxygen <=> 3-Demethylubiquinol + Acceptor + H2O (R12067, EC 1.14.99.60). Catalysed by 3-demethoxyubiquinol 3-hydroxylase: I862_00465.
(9) 3-Demethylubiquinol => Ubiquinol. S-Adenosyl-L-methionine + 3-Demethylubiquinol <=> S-Adenosyl-L-homocysteine + Ubiquinol (R12657, EC 2.1.1.64). Catalysed by 2-polyprenyl-6-hydroxyphenyl methylase / 3-demethylubiquinone-9 3-methyltransferase: I862_00705.

Further reactions
  Demethylmenaquinol => Menaquinol. Demethylmenaquinol + S-Adenosyl-L-methionine <=> Menaquinol + S-Adenosyl-L-homocysteine (R09736, EC 2.1.1.163). Catalysed by demethylmenaquinone methyltransferase / 2-methoxy-6-polyprenyl-1,4-benzoquinol methylase: I862_03080.
  Phylloquinone => Phylloquinol. Phylloquinone + NADH + H+ <=> Phylloquinol + NAD+ (R03816, EC 1.6.5.2). Catalysed by NAD(P)H dehydrogenase (quinone): I862_01535, I862_06650.
  Links 2-Polyprenyl-3-methyl-6-methoxy-1,4-benzoquinone and 2-Polyprenyl-3-methyl-5-hydroxy-6-methoxy-1,4-benzoquinone. 2-Polyprenyl-3-methyl-6-methoxy-1,4-benzoquinone + Reduced acceptor + Oxygen <=> 2-Polyprenyl-3-methyl-5-hydroxy-6-methoxy-1,4-benzoquinone + Acceptor + H2O (R08775, EC 1.14.13.-). Catalysed by 3-demethoxyubiquinol 3-hydroxylase: I862_00465.
  Menaquinone => Menaquinol. Menaquinone + H+ + NADH <=> Menaquinol + NAD+ (R02964, EC 1.6.5.2). Catalysed by NAD(P)H dehydrogenase (quinone): I862_01535, I862_06650.
  2-Polyprenyl-6-methoxyphenol + Oxygen <=> 2-Polyprenyl-6-methoxy-1,4-benzoquinone + H2O (R08773, EC 1.14.13.-). Catalysed by 2-octaprenyl-6-methoxyphenol hydroxylase: I862_02595.
  2-Polyprenyl-6-methoxy-1,4-benzoquinone + S-Adenosyl-L-methionine <=> 2-Polyprenyl-3-methyl-6-methoxy-1,4-benzoquinone + S-Adenosyl-L-homocysteine (R08774). Catalysed by demethylmenaquinone methyltransferase / 2-methoxy-6-polyprenyl-1,4-benzoquinol methylase: I862_03080.
